AGORA2 Acinetobacter baumannii Ab33333: Transport, periplasmatic (part 2 of 2)
Organism: Acinetobacter baumannii Ab33333
309 reactions.

153. Glycyl-L-phenylalanine transport via ABC system, periplasmatic (GLYPHEabcpp)
   ATP [cytosol] + Glycylphenylalanine [periplasm] + Water [cytosol] → ADP [cytosol] + Glycylphenylalanine [cytosol] + proton [cytosol] + hydrogenphosphate [cytosol]

154. Glycylproline diffusion extracellular to periplasm (GLYPROtex)
   Glycylproline [extracellular space] ⇌ Glycylproline [periplasm]

155. Glycyl-L-proline transport via ABC system, periplasmatic (GLYPROabcpp)
   ATP [cytosol] + Glycylproline [periplasm] + Water [cytosol] → ADP [cytosol] + Glycylproline [cytosol] + proton [cytosol] + hydrogenphosphate [cytosol]

156. Glycyl-L-tyrosine diffusion extracellular to periplasm (GLYTYRtex)
   Glycyl-L-tyrosine [extracellular space] ⇌ Glycyl-L-tyrosine [periplasm]

157. Glycyl-L-tyrosine transport via ABC system, periplasmatic (GLYTYRabcpp)
   ATP [cytosol] + Glycyl-L-tyrosine [periplasm] + Water [cytosol] → ADP [cytosol] + Glycyl-L-tyrosine [cytosol] + proton [cytosol] + hydrogenphosphate [cytosol]

158. Glycine diffusion extracellular to periplasm (GLYtex)
   Glycine [extracellular space] ⇌ Glycine [periplasm]

159. Glycine Reversible Transport via Proton Symport, periplasmatic (GLYt2rpp)
   Glycine [periplasm] + proton [periplasm] ⇌ Glycine [cytosol] + proton [cytosol]

160. Water diffusion extracellular to periplasm (H2Otex)
   Water [extracellular space] ⇌ Water [periplasm]

161. H2O Transport via Diffusion, periplasmatic (H2Otpp)
   Water [periplasm] ⇌ Water [cytosol]

162. Malonate diffusion extracellular to periplasm (HC00319tex)
   Malonate [extracellular space] ⇌ Malonate [periplasm]

163. Transport of malonate [extraorganism-cytosol](secondary symport), periplasmatic (MALNtpp)
   Malonate [periplasm] + Sodium [periplasm] ⇌ Malonate [cytosol] + Sodium [cytosol]

164. Hexadecanoate (n-C16:0) diffusion extracellular to periplasm (HDCAtex)
   Hexadecanoate (n-C16:0) [extracellular space] ⇌ Hexadecanoate (n-C16:0) [periplasm]

165. Hexadecanoate transport via proton symport, periplasmatic (HDCAt2pp)
   proton [periplasm] + Hexadecanoate (n-C16:0) [periplasm] → proton [cytosol] + Hexadecanoate (n-C16:0) [cytosol]

166. hexanesulfonate diffusion extracellular to periplasm (HEXStex)
   hexanesulfonate [extracellular space] ⇌ hexanesulfonate [periplasm]

167. hexanesulfonate transport via ABC system, periplasmatic (HEXSabcpp)
   ATP [cytosol] + Water [cytosol] + hexanesulfonate [periplasm] → ADP [cytosol] + proton [cytosol] + hexanesulfonate [cytosol] + hydrogenphosphate [cytosol]

168. Mercury (Hg+2) ABC transporter, periplasmatic (HG2abcpp)
   ATP [cytosol] + Water [cytosol] + Hg2+ [cytosol] → ADP [cytosol] + proton [cytosol] + Hg2+ [periplasm] + hydrogenphosphate [cytosol]

169. Hg2+ diffusion extracellular to periplasm (HG2tex)
   Hg2+ [extracellular space] ⇌ Hg2+ [periplasm]

170. L-histidine diffusion extracellular to periplasm (HIS_Ltex)
   L-histidine [extracellular space] ⇌ L-histidine [periplasm]

171. Transport of L-Histidine by Y+ Transporter, periplasmatic (HISCAT1pp)
   L-histidine [cytosol] ⇌ L-histidine [periplasm]

172. L-histidine transport via ABC system, periplasmatic (HISabcpp), EC 3.6.3.21
   ATP [cytosol] + Water [cytosol] + L-histidine [periplasm] → ADP [cytosol] + proton [cytosol] + L-histidine [cytosol] + hydrogenphosphate [cytosol]

173. L histidine transport in via proton symport, periplasmatic (HISt2pp)
   proton [periplasm] + L-histidine [periplasm] → proton [cytosol] + L-histidine [cytosol]

174. Hypoxanthine diffusion extracellular to periplasm (HXANtex)
   Hypoxanthine [extracellular space] ⇌ Hypoxanthine [periplasm]

175. Hypoxanthine Transport, periplasmatic (HYXNtpp)
   Hypoxanthine [periplasm] ⇌ Hypoxanthine [cytosol]

176. proton diffusion extracellular to periplasm (Htex)
   proton [extracellular space] ⇌ proton [periplasm]

177. L-isoleucine diffusion extracellular to periplasm (ILE_Ltex)
   L-isoleucine [extracellular space] ⇌ L-isoleucine [periplasm]

178. L-isoleucine reversible transport via proton symport, periplasmatic (ILEt2rpp)
   proton [periplasm] + L-isoleucine [periplasm] ⇌ proton [cytosol] + L-isoleucine [cytosol]

179. Isethionic acid diffusion extracellular to periplasm (ISETACtex)
   Isethionic acid [extracellular space] ⇌ Isethionic acid [periplasm]

180. isethionate transport via ABC system, periplasmatic (ISETACabcpp)
   ATP [cytosol] + Water [cytosol] + Isethionic acid [periplasm] → ADP [cytosol] + proton [cytosol] + Isethionic acid [cytosol] + hydrogenphosphate [cytosol]

181. D-lactate diffusion extracellular to periplasm (LAC_Dtex)
   D-lactate [extracellular space] ⇌ D-lactate [periplasm]

182. D-Lactate Transport via Proton Symport, periplasmatic (D_LACt2pp)
   proton [periplasm] + D-lactate [periplasm] ⇌ proton [cytosol] + D-lactate [cytosol]

183. L-lactate diffusion extracellular to periplasm (LAC_Ltex)
   L-lactate [extracellular space] ⇌ L-lactate [periplasm]

184. L-Lactate Reversible Transport via Proton Symport, periplasmatic (L_LACt2rpp)
   proton [periplasm] + L-lactate [periplasm] ⇌ proton [cytosol] + L-lactate [cytosol]

185. L-cysteate(1-) diffusion extracellular to periplasm (LCYSTtex)
   L-cysteate(1-) [extracellular space] ⇌ L-cysteate(1-) [periplasm]

186. L-cysteate transport via ABC system, periplasmatic (LCYSTabcpp)
   L-cysteate(1-) [periplasm] + ATP [cytosol] + Water [cytosol] → L-cysteate(1-) [cytosol] + ADP [cytosol] + proton [cytosol] + hydrogenphosphate [cytosol]

187. L-leucine diffusion extracellular to periplasm (LEU_Ltex)
   L-leucine [extracellular space] ⇌ L-leucine [periplasm]

188. L-leucine reversible transport via proton symport, periplasmatic (LEUt2rpp)
   proton [periplasm] + L-leucine [periplasm] ⇌ proton [cytosol] + L-leucine [cytosol]

189. L-lysine diffusion extracellular to periplasm (LYS_Ltex)
   L-lysine [extracellular space] ⇌ L-lysine [periplasm]

190. L-lysine transport out via proton antiport (cytoplasm to extracellular), periplasmatic (LYSt3pp)
   proton [periplasm] + L-lysine [cytosol] → proton [cytosol] + L-lysine [periplasm]

191. Maltose diffusion extracellular to periplasm (MALTtex)
   Maltose [extracellular space] ⇌ Maltose [periplasm]

192. maltose transport via PEP:Pyr PTS, periplasmatic (MALTptspp)
   Maltose [periplasm] + Phosphoenolpyruvate [cytosol] → Maltose 6-phosphate [cytosol] + Pyruvate [cytosol]

193. (S)-malate(2-) diffusion extracellular to periplasm (MAL_Ltex)
   L-malate [extracellular space] ⇌ L-malate [periplasm]

194. Malate transport via proton symport (2 H), periplasmatic (MALt2_2pp)
   2 proton [periplasm] + L-malate [periplasm] → 2 proton [cytosol] + L-malate [cytosol]

195. L-malate reversible transport via proton symport, periplasmatic (MALt2rpp)
   proton [periplasm] + L-malate [periplasm] ⇌ proton [cytosol] + L-malate [cytosol]

196. D-Mannose diffusion extracellular to periplasm (MANtex)
   D-Mannose [extracellular space] ⇌ D-Mannose [periplasm]

197. D-mannose transport via PEP:Pyr PTS, periplasmatic (MANptspp)
   D-Mannose [periplasm] + Phosphoenolpyruvate [cytosol] → D-Mannose 6-phosphate [cytosol] + Pyruvate [cytosol]

198. methanol diffusion extracellular to periplasm (MEOHtex)
   methanol [extracellular space] ⇌ methanol [periplasm]

199. Methanol Diffusion, periplasmatic (MEOHt2pp)
   methanol [periplasm] ⇌ methanol [cytosol]

200. L-methionyl-L-alanine diffusion extracellular to periplasm (METALAtex)
   L-methionyl-L-alanine [extracellular space] ⇌ L-methionyl-L-alanine [periplasm]

201. L-methionyl-L-alanine transport via ABC system, periplasmatic (METALAabcpp)
   ATP [cytosol] + Water [cytosol] + L-methionyl-L-alanine [periplasm] → ADP [cytosol] + proton [cytosol] + L-methionyl-L-alanine [cytosol] + hydrogenphosphate [cytosol]

202. L-methionine-R-sulfoxide diffusion extracellular to periplasm (METSOX_R_Ltex)
   L-methionine-R-sulfoxide [extracellular space] ⇌ L-methionine-R-sulfoxide [periplasm]

203. L-methionine R-oxide transport via ABC system, periplasmatic (METSOX2abcpp)
   ATP [cytosol] + Water [cytosol] + L-methionine-R-sulfoxide [periplasm] → ADP [cytosol] + proton [cytosol] + L-methionine-R-sulfoxide [cytosol] + hydrogenphosphate [cytosol]

204. L-Methionine Sulfoxide diffusion extracellular to periplasm (METSOX_S_Ltex)
   L-Methionine Sulfoxide [extracellular space] ⇌ L-Methionine Sulfoxide [periplasm]

205. L-methionine S-oxide transport via ABC system, periplasmatic (METSOX1abcpp)
   ATP [cytosol] + Water [cytosol] + L-Methionine Sulfoxide [periplasm] → ADP [cytosol] + proton [cytosol] + L-Methionine Sulfoxide [cytosol] + hydrogenphosphate [cytosol]

206. D-Methionine diffusion extracellular to periplasm (MET_Dtex)
   D-Methionine [extracellular space] ⇌ D-Methionine [periplasm]

207. D-methionine transport via ABC system, periplasmatic (METDabcpp)
   ATP [cytosol] + Water [cytosol] + D-Methionine [periplasm] → ADP [cytosol] + proton [cytosol] + D-Methionine [cytosol] + hydrogenphosphate [cytosol]

208. L-methionine diffusion extracellular to periplasm (MET_Ltex)
   L-methionine [extracellular space] ⇌ L-methionine [periplasm]

209. L-methionine transport via ABC system, periplasmatic (METabcpp)
   ATP [cytosol] + Water [cytosol] + L-methionine [periplasm] → ADP [cytosol] + proton [cytosol] + L-methionine [cytosol] + hydrogenphosphate [cytosol]

210. magnesium diffusion extracellular to periplasm (MG2tex)
   magnesium [extracellular space] ⇌ magnesium [periplasm]

211. magnesium transport via ABC system, periplasmatic (MG2abcpp)
   ATP [cytosol] + Water [cytosol] + magnesium [periplasm] → ADP [cytosol] + proton [cytosol] + magnesium [cytosol] + hydrogenphosphate [cytosol]

212. magnesium transport in/out via permease (no H+), periplasmatic (MGt5pp)
   magnesium [cytosol] ⇌ magnesium [periplasm]

213. Menaquinone Secretion/ Uptake (Menaquinone 8), periplasmatic (MK8tpp)
   Menaquinone 8 [cytosol] ⇌ Menaquinone 8 [periplasm]

214. Menaquinone 8 diffusion extracellular to periplasm (MQN8tex)
   Menaquinone 8 [extracellular space] ⇌ Menaquinone 8 [periplasm]

215. Mn2+ diffusion extracellular to periplasm (MN2tex)
   Mn2+ [extracellular space] ⇌ Mn2+ [periplasm]

216. manganese transport in via proton symport, periplasmatic (MNt2pp)
   proton [periplasm] + Mn2+ [periplasm] → proton [cytosol] + Mn2+ [cytosol]

217. D-Mannitol diffusion extracellular to periplasm (MNLtex)
   D-Mannitol [extracellular space] ⇌ D-Mannitol [periplasm]

218. mannitol transport via PEP:Pyr PTS, periplasmatic (MNLptspp)
   D-Mannitol [periplasm] + Phosphoenolpyruvate [cytosol] → D-Mannitol 1-phosphate [cytosol] + Pyruvate [cytosol]

219. 3-(n-Morpholino)Propanesulfonic Acid diffusion extracellular to periplasm (MOPStex)
   3-(n-Morpholino)Propanesulfonic Acid [extracellular space] ⇌ 3-(n-Morpholino)Propanesulfonic Acid [periplasm]

220. MOPS transport via ABC system, periplasmatic (MOPSabcpp)
   ATP [cytosol] + Water [cytosol] + 3-(n-Morpholino)Propanesulfonic Acid [periplasm] → ADP [cytosol] + proton [cytosol] + 3-(n-Morpholino)Propanesulfonic Acid [cytosol] + hydrogenphosphate [cytosol]

221. methanesulfonate diffusion extracellular to periplasm (MSO3tex)
   methanesulfonate [extracellular space] ⇌ methanesulfonate [periplasm]

222. methanesulfonate transport via ABC system (periplasm), periplasmatic (MSO3abcpp)
   ATP [cytosol] + Water [cytosol] + methanesulfonate [periplasm] → ADP [cytosol] + proton [cytosol] + methanesulfonate [cytosol] + hydrogenphosphate [cytosol]

223. Sodium diffusion extracellular to periplasm (NA1tex)
   Sodium [extracellular space] ⇌ Sodium [periplasm]

224. Nicotinate diffusion extracellular to periplasm (NACtex)
   Nicotinate [extracellular space] ⇌ Nicotinate [periplasm]

225. Uptake of Nicotinic Acid , periplasmatic (NACUPpp)
   Nicotinate [periplasm] → Nicotinate [cytosol]

226. Nitrosochloramphenicol diffusion extracellular to periplasm (NCHLPHNCLtex)
   Nitrosochloramphenicol [extracellular space] ⇌ Nitrosochloramphenicol [periplasm]

227. Nitrosochloramphenicol transport, reversible, hypothetical reaction, periplasmatic (tNCAPpp)
   Nitrosochloramphenicol [periplasm] ⇌ Nitrosochloramphenicol [cytosol]

228. Transport of Ammonium ion, periplasmatic (NH4tbpp)
   Ammonium [periplasm] ⇌ Ammonium [cytosol]

229. Ammonium diffusion extracellular to periplasm (NH4tex)
   Ammonium [extracellular space] ⇌ Ammonium [periplasm]

230. Nitrite diffusion extracellular to periplasm (NO2tex)
   Nitrite [extracellular space] ⇌ Nitrite [periplasm]

231. Nitrate diffusion extracellular to periplasm (NO3tex)
   Nitrate [extracellular space] ⇌ Nitrate [periplasm]

232. nitrate transport via ABC system, periplasmatic (NO3abcpp), EC 3.6.3.26
   ATP [cytosol] + Water [cytosol] + Nitrate [periplasm] → ADP [cytosol] + proton [cytosol] + Nitrate [cytosol] + hydrogenphosphate [cytosol]

233. nitrate transport in via proton symport, periplasmatic (NO3t2pp)
   proton [periplasm] + Nitrate [periplasm] → proton [cytosol] + Nitrate [cytosol]

234. Nitrazepam, Benzalin, Neozepam diffusion extracellular to periplasm (NZPtex)
   Nitrazepam, Benzalin, Neozepam [extracellular space] ⇌ Nitrazepam, Benzalin, Neozepam [periplasm]

235. Nitrazepam transport, reversible, hypothetical reaction, periplasmatic (tNZPpp)
   Nitrazepam, Benzalin, Neozepam [periplasm] ⇌ Nitrazepam, Benzalin, Neozepam [cytosol]

236. O2 transport in via diffusion, periplasmatic (O2t5ipp)
   O2 [periplasm] → O2 [cytosol]

237. O2 diffusion extracellular to periplasm (O2tex)
   O2 [extracellular space] ⇌ O2 [periplasm]

238. octadecanoate (n-C18:0) diffusion extracellular to periplasm (OCDCAtex)
   octadecanoate (n-C18:0) [extracellular space] ⇌ octadecanoate (n-C18:0) [periplasm]

239. Octadecanoate transport via proton symport, periplasmatic (OCDCAt2pp)
   proton [periplasm] + octadecanoate (n-C18:0) [periplasm] → proton [cytosol] + octadecanoate (n-C18:0) [cytosol]

240. Oxalate secretion by diffusion, periplasmatic (OXAtepp)
   oxalate(2-) [cytosol] → oxalate(2-) [periplasm]

241. oxalate(2-) diffusion extracellular to periplasm (OXAtex)
   oxalate(2-) [extracellular space] ⇌ oxalate(2-) [periplasm]

242. phenylacetate diffusion extracellular to periplasm (PACtex)
   phenylacetate [extracellular space] ⇌ phenylacetate [periplasm]

243. phenylacetate transport in via proton symporter, periplasmatic (PACt2rpp)
   proton [periplasm] + phenylacetate [periplasm] ⇌ proton [cytosol] + phenylacetate [cytosol]

244. Lead diffusion extracellular to periplasm (PBtex)
   Lead [extracellular space] ⇌ Lead [periplasm]

245. Lead (Pb+2) ABC transporter, periplasmatic (PBtpp)
   ATP [cytosol] + Water [cytosol] + Lead [cytosol] → ADP [cytosol] + proton [cytosol] + Lead [periplasm] + hydrogenphosphate [cytosol]

246. Protoheme diffusion extracellular to periplasm (PHEMEtex)
   Protoheme [extracellular space] ⇌ Protoheme [periplasm]

247. Heme transport via ABC system, periplasmatic (HEMEtipp)
   ATP [cytosol] + Water [cytosol] + Protoheme [periplasm] → ADP [cytosol] + proton [cytosol] + Protoheme [cytosol] + hydrogenphosphate [cytosol]

248. L-phenylalanine diffusion extracellular to periplasm (PHE_Ltex)
   L-phenylalanine [extracellular space] ⇌ L-phenylalanine [periplasm]

249. L-phenylalanine transport via proton symport, periplasmatic (PHEt2pp)
   proton [periplasm] + L-phenylalanine [periplasm] → proton [cytosol] + L-phenylalanine [cytosol]

250. Transport of L-Phenylalanine  via Diffusion, periplasmatic (PHEtecpp)
   L-phenylalanine [periplasm] ⇌ L-phenylalanine [cytosol]

251. keto-phenylpyruvate diffusion extracellular to periplasm (PHPYRtex)
   keto-phenylpyruvate [extracellular space] ⇌ keto-phenylpyruvate [periplasm]

252. Phenylpyruvate transport in via proton symport reversible, periplasmatic (PHPYRt2rpp)
   proton [periplasm] + keto-phenylpyruvate [periplasm] ⇌ proton [cytosol] + keto-phenylpyruvate [cytosol]

253. Pimelate diffusion extracellular to periplasm (PIMEtex)
   Pimelate [extracellular space] ⇌ Pimelate [periplasm]

254. pimelate transport via diffusion, reversible, periplasmatic (PIMEtrpp)
   Pimelate [periplasm] ⇌ Pimelate [cytosol]

255. phosphate transport via ABC system, periplasmatic (PIabcpp)
   ATP [cytosol] + Water [cytosol] + hydrogenphosphate [periplasm] → ADP [cytosol] + proton [cytosol] + 2 hydrogenphosphate [cytosol]

256. PIt6b irreversible, periplasmatic (PIt6bipp)
   proton [periplasm] + hydrogenphosphate [periplasm] → proton [cytosol] + hydrogenphosphate [cytosol]

257. PIt7ir, periplasmatic (PIt7irpp)
   3 Sodium [periplasm] + hydrogenphosphate [periplasm] → 3 Sodium [cytosol] + hydrogenphosphate [cytosol]

258. hydrogenphosphate diffusion extracellular to periplasm (PItex)
   hydrogenphosphate [extracellular space] ⇌ hydrogenphosphate [periplasm]

259. (R)-Pantothenate diffusion extracellular to periplasm (PNTO_Rtex)
   (R)-Pantothenate [extracellular space] ⇌ (R)-Pantothenate [periplasm]

260. Pantothenate sodium symporter, periplasmatic (PNTOt4pp)
   Sodium [periplasm] + (R)-Pantothenate [periplasm] → Sodium [cytosol] + (R)-Pantothenate [cytosol]

261. Diphosphate export via proton symport, periplasmatic (PPIt2epp)
   proton [cytosol] + Diphosphate [cytosol] → proton [periplasm] + Diphosphate [periplasm]

262. Diphosphate diffusion extracellular to periplasm (PPItex)
   Diphosphate [extracellular space] ⇌ Diphosphate [periplasm]

263. L-proline diffusion extracellular to periplasm (PRO_Ltex)
   L-proline [extracellular space] ⇌ L-proline [periplasm]

264. Transport of Proline via Pat4, periplasmatic (PROPAT4tepp)
   L-proline [periplasm] ⇌ L-proline [cytosol]

265. L-proline transport via ABC system, periplasmatic (PROabcpp)
   ATP [cytosol] + Water [cytosol] + L-proline [periplasm] → ADP [cytosol] + proton [cytosol] + hydrogenphosphate [cytosol] + L-proline [cytosol]

266. L proline transport in via proton symport, periplasmatic (PROt2pp)
   proton [periplasm] + L-proline [periplasm] → proton [cytosol] + L-proline [cytosol]

267. Na+/Proline-L Symporter, periplasmatic (PROt4pp)
   Sodium [periplasm] + L-proline [periplasm] → Sodium [cytosol] + L-proline [cytosol]

268. Riboflavin diffusion extracellular to periplasm (RIBFLVtex)
   Riboflavin [extracellular space] ⇌ Riboflavin [periplasm]

269. riboflavin transport in via proton symport reversible, periplasmatic (RIBFLVt2rpp)
   proton [periplasm] + Riboflavin [periplasm] ⇌ proton [cytosol] + Riboflavin [cytosol]

270. Salicin diffusion extracellular to periplasm (SALCNtex)
   Salicin [extracellular space] ⇌ Salicin [periplasm]

271. salicin transport via PEP:Pyr PTS, periplasmatic (SALCptspp)
   Phosphoenolpyruvate [cytosol] + Salicin [periplasm] → Pyruvate [cytosol] + Salicin 6-phosphate [cytosol]

272. D-glucitol diffusion extracellular to periplasm (SBT_Dtex)
   D-glucitol [extracellular space] ⇌ D-glucitol [periplasm]

273. D sorbitol transport via PEPPyr PTS, periplasmatic (SBTptspp)
   Phosphoenolpyruvate [cytosol] + D-glucitol [periplasm] → Pyruvate [cytosol] + D-Sorbitol 6-phosphate [cytosol]

274. D-serine diffusion extracellular to periplasm (SER_Dtex)
   D-serine [extracellular space] ⇌ D-serine [periplasm]

275. d_Serine transport via proton symport, periplasmatic (DSERt2rpp)
   proton [periplasm] + D-serine [periplasm] ⇌ proton [cytosol] + D-serine [cytosol]

276. L-serine diffusion extracellular to periplasm (SER_Ltex)
   L-serine [extracellular space] ⇌ L-serine [periplasm]

277. L-serine reversible transport via proton symport, periplasmatic (SERt2rpp)
   proton [periplasm] + L-serine [periplasm] ⇌ proton [cytosol] + L-serine [cytosol]

278. sulfate diffusion extracellular to periplasm (SO4tex)
   sulfate [extracellular space] ⇌ sulfate [periplasm]

279. sulfate transport in via proton symport, periplasmatic (SO4t2pp)
   proton [periplasm] + sulfate [periplasm] ⇌ proton [cytosol] + sulfate [cytosol]

280. sulfate transport via ABC system, periplasmatic (SULabcpp), EC 3.6.3.25
   ATP [cytosol] + Water [cytosol] + sulfate [periplasm] → ADP [cytosol] + proton [cytosol] + hydrogenphosphate [cytosol] + sulfate [cytosol]

281. Spermidine diffusion extracellular to periplasm (SPMDtex)
   Spermidine [extracellular space] ⇌ Spermidine [periplasm]

282. spermidine transport via ABC system, periplasmatic (SPMDabcpp), EC 3.6.3.31
   ATP [cytosol] + Water [cytosol] + Spermidine [periplasm] → ADP [cytosol] + proton [cytosol] + hydrogenphosphate [cytosol] + Spermidine [cytosol]

283. Succinate diffusion extracellular to periplasm (SUCCtex)
   Succinate [extracellular space] ⇌ Succinate [periplasm]

284. succinate transport via proton symport (2 H), periplasmatic (SUCCt2_2pp)
   2 proton [periplasm] + Succinate [periplasm] → 2 proton [cytosol] + Succinate [cytosol]

285. Succinate transport via diffusion, periplasmatic (SUCCtpp)
   Succinate [cytosol] ⇌ Succinate [periplasm]

286. Sucrose diffusion extracellular to periplasm (SUCRtex)
   Sucrose [extracellular space] ⇌ Sucrose [periplasm]

287. sucrose transport via PEP:Pyr PTS, periplasmatic (SUCptspp)
   Phosphoenolpyruvate [cytosol] + Sucrose [periplasm] → Pyruvate [cytosol] + Sucrose 6-phosphate [cytosol]

288. sulfoacetate diffusion extracellular to periplasm (SULFACtex)
   sulfoacetate [extracellular space] ⇌ sulfoacetate [periplasm]

289. sulfoacetate transport via ABC system, periplasmatic (SULFACabcpp)
   ATP [cytosol] + Water [cytosol] + sulfoacetate [periplasm] → ADP [cytosol] + proton [cytosol] + hydrogenphosphate [cytosol] + sulfoacetate [cytosol]

290. Taurine diffusion extracellular to periplasm (TAURtex)
   Taurine [extracellular space] ⇌ Taurine [periplasm]

291. taurine transport via ABC system, periplasmatic (TAURabcpp), EC 3.6.3.36
   ATP [cytosol] + Water [cytosol] + Taurine [periplasm] → ADP [cytosol] + proton [cytosol] + hydrogenphosphate [cytosol] + Taurine [cytosol]

292. Thiamin diffusion extracellular to periplasm (THMtex)
   Thiamin [extracellular space] ⇌ Thiamin [periplasm]

293. Thiamine Transport in via Proton Antiport, periplasmatic (THMt3pp)
   proton [cytosol] + Thiamin [periplasm] ⇌ proton [periplasm] + Thiamin [cytosol]

294. Trehalose diffusion extracellular to periplasm (TREtex)
   Trehalose [extracellular space] ⇌ Trehalose [periplasm]

295. trehalose transport via PEP:Pyr PTS, periplasmatic (TREptspp), EC 2.7.1.69
   Phosphoenolpyruvate [cytosol] + Trehalose [periplasm] → Pyruvate [cytosol] + alpha,alpha-Trehalose 6-phosphate [cytosol]

296. L-tryptophan diffusion extracellular to periplasm (TRP_Ltex)
   L-tryptophan [extracellular space] ⇌ L-tryptophan [periplasm]

297. L-tryptophan reversible transport via proton symport, periplasmatic (TRPt2rpp)
   proton [periplasm] + L-tryptophan [periplasm] ⇌ proton [cytosol] + L-tryptophan [cytosol]

298. thiosulfate(2-) diffusion extracellular to periplasm (TSULtex)
   thiosulfate(2-) [extracellular space] ⇌ thiosulfate(2-) [periplasm]

299. thiosulfate transport via ABC system, periplasmatic (TSULabcpp), EC 3.6.3.25
   ATP [cytosol] + Water [cytosol] + thiosulfate(2-) [periplasm] → ADP [cytosol] + proton [cytosol] + hydrogenphosphate [cytosol] + thiosulfate(2-) [cytosol]

300. tetradecanoate (n-C14:0) diffusion extracellular to periplasm (TTDCAtex)
   tetradecanoate (n-C14:0) [extracellular space] ⇌ tetradecanoate (n-C14:0) [periplasm]

301. Tetradecanoate transport via proton symport, periplasmatic (TTDCAt2pp)
   proton [periplasm] + tetradecanoate (n-C14:0) [periplasm] → proton [cytosol] + tetradecanoate (n-C14:0) [cytosol]

302. L-tyrosine diffusion extracellular to periplasm (TYR_Ltex)
   L-tyrosine [extracellular space] ⇌ L-tyrosine [periplasm]

303. L-tyrosine reversible transport via proton symport, periplasmatic (TYRt2rpp)
   proton [periplasm] + L-tyrosine [periplasm] ⇌ proton [cytosol] + L-tyrosine [cytosol]

304. uracil diffusion extracellular to periplasm (URAtex)
   uracil [extracellular space] ⇌ uracil [periplasm]

305. uracil transport in via proton symport, periplasmatic (URAt2pp)
   proton [periplasm] + uracil [periplasm] → proton [cytosol] + uracil [cytosol]

306. L-valine diffusion extracellular to periplasm (VAL_Ltex)
   L-valine [extracellular space] ⇌ L-valine [periplasm]

307. L-valine reversible transport via proton symport, periplasmatic (VALt2rpp)
   proton [periplasm] + L-valine [periplasm] ⇌ proton [cytosol] + L-valine [cytosol]

308. Xanthine diffusion extracellular to periplasm (XANtex)
   Xanthine [extracellular space] ⇌ Xanthine [periplasm]

309. xanthine transport in via proton symport, periplasmatic (XANt2pp)
   proton [periplasm] + Xanthine [periplasm] → proton [cytosol] + Xanthine [cytosol]